BiGGr 562_28398: Nucleotide Metabolism
Organism: Escherichia coli (genome 562.28398)
9 reactions and 9 genes.
The model file names no subsystems; reactions are grouped by the subsystem or pathway that their identifiers have in BiGG, VMH, KEGG or MetaCyc, so a group may be only a fragment of its pathway.

1. cytidine kinase (GTP)
   cytidine + GTP(4-) → cytidine 5'-monophosphate(2-) + GDP(3-) + hydron  (cytosol)
   Genes: DIFPJHKF_02067

2. deoxyuridine phosphorylase
   2'-deoxyuridine + phosphate ⇌ 2-deoxy-alpha-D-ribose 1-phosphate(2-) + uracil  (cytosol)
   Genes: DIFPJHKF_04393 or DIFPJHKF_04395

3. purine-nucleoside phosphorylase (Deoxyadenosine)
   2'-deoxyadenosine + phosphate ⇌ 2-deoxy-alpha-D-ribose 1-phosphate(2-) + adenine  (cytosol)
   Genes: DIFPJHKF_04395

4. uridine kinase (ATP:Uridine)
   ATP(4-) + uridine → ADP(3-) + hydron + uridine 5'-monophosphate(2-)  (cytosol)
   Genes: DIFPJHKF_02067

5. Nucleoside triphosphate pyrophosphorylase (gtp)
   GTP(4-) + H2O → guanosine 5'-monophosphate(2-) + hydron + diphosphate(3-)  (cytosol)
   Genes: DIFPJHKF_00095 or DIFPJHKF_02785

6. ADPribose diphosphatase
   ADP-D-ribose(2-) + H2O → adenosine 5'-monophosphate(2-) + 2 hydron + D-ribofuranose 5-phosphate(2-)  (cytosol)
   Genes: DIFPJHKF_03391 or DIFPJHKF_03032

7. Nucleoside triphosphate pyrophosphorylase (itp)
   H2O + ITP(4-) → hydron + IMP(2-) + diphosphate(3-)  (cytosol)
   Genes: DIFPJHKF_02955

8. Nucleoside triphosphate pyrophosphorylase (xtp)
   H2O + XTP(4-) → hydron + diphosphate(3-) + 5'-xanthylate(2-)  (cytosol)
   Genes: DIFPJHKF_02955

9. pyridoxamine kinase
   ATP(4-) + pyridoxaminium(1+) → ADP(3-) + hydron + pyridoxamine 5'-phosphate(1-)  (cytosol)
   Genes: DIFPJHKF_02425